One subsystem of EMBL GEMs Leptotrichia buccalis C 1013 b DSM 1135, a genome-scale metabolic model of Leptotrichia buccalis C 1013 b DSM 1135: 72 reactions and 29 genes.
The model file names no subsystems; reactions are grouped by the subsystem or pathway that their identifiers have in BiGG, VMH, KEGG or MetaCyc, so a group may be only a fragment of its pathway.

1. Adenylate kinase, EC 2.7.4.3
   AMP + ATP ⇌ 2 ADP  (cytosol)
   Genes: WP_015770315.1

2. Adentylate kinase (GTP), EC 2.7.4.4
   AMP + GTP ⇌ ADP + GDP  (cytosol)
   Genes: WP_015770093.1 or WP_015770315.1

3. Adentylate kinase (ITP)
   AMP + ITP ⇌ ADP + IDP  (cytosol)
   Genes: WP_015770315.1

4. ADPribose diphosphatase, EC 3.6.1.13
   ADPribose + H2O → AMP + 2 H+ + Alpha-D-Ribose 5-phosphate  (cytosol)
   Genes: WP_012806508.1 or WP_015769127.1

5. Cytidylate kinase (CMP), EC 2.7.4.25
   ATP + CMP ⇌ ADP + CDP  (cytosol)
   Genes: WP_015768950.1 or WP_041760638.1

6. Nucleoside-diphosphate kinase (ATP:CDP), EC 2.7.4.6
   ATP + CDP ⇌ ADP + CTP  (cytosol)
   Genes: WP_015770315.1

7. Nucleoside-triphosphatase (CTP), EC 3.6.1.5
   CTP + H2O → CDP + H+ + Phosphate  (cytosol)
   Genes: WP_083767539.1

8. Ribonucleoside-diphosphate reductase (CDP), EC 1.17.4.1
   CDP + Reduced thioredoxin → DCDP + H2O + Oxidized thioredoxin  (cytosol)
   Genes: WP_015770142.1 or (WP_015769345.1 and WP_015769347.1) or (WP_015769345.1 and WP_015769347.1 and WP_015769348.1)

9. Cytidylate kinase (dCMP), EC 2.7.4.25
   ATP + DCMP ⇌ ADP + DCDP  (cytosol)
   Genes: WP_015768950.1 or WP_041760638.1

10. Nucleoside-diphosphate kinase (ATP:dCDP), EC 2.7.4.6
   ATP + DCDP ⇌ ADP + DCTP  (cytosol)
   Genes: WP_015770315.1

11. Ribonucleoside triphosphate reductase  CTP, EC 1.17.4.2
   CTP + Reduced thioredoxin → DCTP + H2O + Oxidized thioredoxin  (cytosol)
   Genes: WP_015769349.1 or WP_015770183.1

12. Deoxyadenylate kinase, EC 2.7.4.3
   ATP + DAMP ⇌ ADP + DADP  (cytosol)
   Genes: WP_015768922.1 or WP_015770315.1

13. Nucleoside-diphosphate kinase (ATP:dADP), EC 2.7.4.6
   ATP + DADP ⇌ ADP + DATP  (cytosol)
   Genes: WP_015770315.1

14. DATP amine hydrolysis (spontaneous)
   DATP + H+ + H2O → DITP + Ammonium  (cytosol)
   Genes: none (spontaneous)

15. Nucleoside triphosphate pyrophosphorylase (ditp), EC 3.6.1.66
   DITP + H2O → DIMP + H+ + Diphosphate  (cytosol)
   Genes: WP_015769908.1

16. 5'-nucleotidase (dIMP)
   DIMP + H2O → Deoxyinosine + Phosphate  (cytosol)

17. Purine-nucleoside phosphorylase (Deoxyinosine), EC 2.4.2.4
   Deoxyinosine + Phosphate ⇌ 2-Deoxy-D-ribose 1-phosphate + Hypoxanthine  (cytosol)
   Genes: WP_015769238.1

18. Deoxyuridine phosphorylase, EC 2.4.2.4
   Deoxyuridine + Phosphate ⇌ 2-Deoxy-D-ribose 1-phosphate + Uracil  (cytosol)
   Genes: WP_015769044.1 or WP_015769238.1

19. Purine-nucleoside phosphorylase (Deoxyadenosine), EC 2.4.2.1
   Deoxyadenosine + Phosphate ⇌ 2-Deoxy-D-ribose 1-phosphate + Adenine  (cytosol)
   Genes: WP_015769238.1

20. Purine-nucleoside phosphorylase (Deoxyguanosine), EC 2.4.2.4
   Deoxyguanosine + Phosphate ⇌ 2-Deoxy-D-ribose 1-phosphate + Guanine  (cytosol)
   Genes: WP_015769238.1

21. Thymidine phosphorylase, EC 2.4.2.4
   Phosphate + Thymidine ⇌ 2-Deoxy-D-ribose 1-phosphate + Thymine  (cytosol)
   Genes: WP_015769044.1

22. Guanine phosphoribosyltransferase, EC 2.4.2.8
   Guanine + 5-Phospho-alpha-D-ribose 1-diphosphate → GMP + Diphosphate  (cytosol)
   Genes: WP_012806294.1 or WP_015769535.1

23. Guanylate kinase (GMP:ATP), EC 2.7.4.8
   ATP + GMP ⇌ ADP + GDP  (cytosol)
   Genes: WP_015770093.1

24. 5'-nucleotidase (GMP), EC 3.1.3.5
   GMP + H2O → Guanosine + Phosphate  (cytosol)
   Genes: WP_015770165.1

25. Purine-nucleoside phosphorylase (Guanosine), EC 2.4.2.15
   Guanosine + Phosphate ⇌ Guanine + Alpha-D-Ribose 1-phosphate  (cytosol)
   Genes: WP_015769238.1

26. Purine-nucleoside phosphorylase (Adenosine), EC 2.4.2.1
   Adenosine + Phosphate ⇌ Adenine + Alpha-D-Ribose 1-phosphate  (cytosol)
   Genes: WP_015769238.1

27. Adenine phosphoribosyltransferase, EC 2.4.2.8
   Adenine + 5-Phospho-alpha-D-ribose 1-diphosphate → AMP + Diphosphate  (cytosol)
   Genes: WP_012806294.1

28. Purine-nucleoside phosphorylase (Inosine), EC 2.4.2.15
   Inosine + Phosphate ⇌ Hypoxanthine + Alpha-D-Ribose 1-phosphate  (cytosol)
   Genes: WP_015769238.1

29. Hypoxanthine phosphoribosyltransferase (Hypoxanthine), EC 2.4.2.8
   Hypoxanthine + 5-Phospho-alpha-D-ribose 1-diphosphate → IMP + Diphosphate  (cytosol)
   Genes: WP_015769535.1

30. Purine-nucleoside phosphorylase (Xanthosine), EC 2.4.2.1
   Phosphate + Xanthosine ⇌ Alpha-D-Ribose 1-phosphate + Xanthine  (cytosol)
   Genes: WP_015769238.1

31. Pyrimidine-nucleoside phosphorylase (uracil), EC 2.4.2.3
   Phosphate + Uridine ⇌ Alpha-D-Ribose 1-phosphate + Uracil  (cytosol)
   Genes: WP_015769044.1

32. Deoxyguanylate kinase (dGMP:ATP), EC 2.7.4.8
   ATP + DGMP ⇌ ADP + DGDP  (cytosol)
   Genes: WP_015770093.1

33. Nucleoside-diphosphate kinase (ATP:dGDP), EC 2.7.4.6
   ATP + DGDP ⇌ ADP + DGTP  (cytosol)
   Genes: WP_015770315.1

34. GTP amine hydrolysis (spontaneous)
   GTP + H+ + H2O → Ammonium + XTP  (cytosol)
   Genes: none (spontaneous)

35. Nucleoside triphosphate pyrophosphorylase (xtp), EC 3.6.1.66
   H2O + XTP → H+ + Diphosphate + Xanthosine 5'-phosphate  (cytosol)
   Genes: WP_015769908.1

36. Nucleoside-diphosphate kinase (ATP:GDP), EC 2.7.4.6
   ATP + GDP ⇌ ADP + GTP  (cytosol)
   Genes: WP_015770315.1

37. Nucleoside-diphosphate kinase (ATP:UDP), EC 2.7.4.6
   ATP + UDP ⇌ ADP + UTP  (cytosol)
   Genes: WP_015770315.1

38. Ribonucleoside triphosphate reductase  UTP, EC 1.17.4.2
   Reduced thioredoxin + UTP → DUTP + H2O + Oxidized thioredoxin  (cytosol)
   Genes: WP_015769349.1 or WP_015770183.1

39. Nucleoside-diphosphate kinase (ATP:dUDP), EC 2.7.4.6
   ATP + DUDP ⇌ ADP + DUTP  (cytosol)
   Genes: WP_015770315.1

40. Nicotinate-nucleotide adenylyltransferase, EC 2.7.7.18
   ATP + H+ + Nicotinate D-ribonucleotide ⇌ Deamino-NAD+ + Diphosphate  (cytosol)
   Genes: WP_015769991.1

41. 5'-nucleotidase (UMP), EC 3.1.3.5
   H2O + UMP → Phosphate + Uridine  (periplasm)
   Genes: WP_012806412.1

42. 5'-nucleotidase (dCMP), EC 3.1.3.89
   DCMP + H2O → Deoxycytidine + Phosphate  (cytosol)
   Genes: WP_015770165.1

43. Deoxycytidine deaminase, EC 3.5.4.5
   Deoxycytidine + H+ + H2O → Deoxyuridine + Ammonium  (cytosol)
   Genes: WP_015769120.1

44. Deoxyuridine kinase (ATP:Deoxyuridine), EC 2.7.1.21
   ATP + Deoxyuridine → ADP + DUMP + H+  (cytosol)
   Genes: WP_015769617.1

45. 5'-nucleotidase (dUMP), EC 3.1.3.89
   DUMP + H2O → Deoxyuridine + Phosphate  (cytosol)
   Genes: WP_015768929.1 or WP_015770165.1

46. Thymidylate synthase, EC 2.1.1.45
   DUMP + 5,10-Methylenetetrahydrofolate → 7,8-Dihydrofolate + DTMP  (cytosol)
   Genes: WP_015768937.1 or WP_015769788.1

47. DTMP kinase, EC 2.7.4.9
   ATP + DTMP ⇌ ADP + DTDP  (cytosol)
   Genes: WP_015769912.1

48. Nucleoside-diphosphate kinase (ATP:dTDP), EC 2.7.4.6
   ATP + DTDP ⇌ ADP + DTTP  (cytosol)
   Genes: WP_015770315.1

49. 5'-nucleotidase (dTMP), EC 3.1.3.89
   DTMP + H2O → Phosphate + Thymidine  (cytosol)
   Genes: WP_015768929.1 or WP_015770165.1

50. Thymidine kinase (ATP:thymidine), EC 2.7.1.21
   ATP + Thymidine → ADP + DTMP + H+  (cytosol)
   Genes: WP_015769617.1

51. Uridylate kinase (dUMP), EC 2.7.4.9
   ATP + DUMP ⇌ ADP + DUDP  (cytosol)
   Genes: WP_015768950.1 or WP_041760638.1

52. 5'-nucleotidase (CMP), EC 3.1.3.91
   CMP + H2O → Cytidine + Phosphate  (cytosol)
   Genes: WP_015770165.1

53. Cytidine deaminase, EC 3.5.4.5
   Cytidine + H+ + H2O → Ammonium + Uridine  (cytosol)
   Genes: WP_015769120.1

54. Uridine kinase  ATPUridine, EC 2.7.1.48
   ATP + Uridine → ADP + H+ + UMP  (cytosol)
   Genes: WP_015769364.1

55. 5'-nucleotidase (UMP), EC 3.1.3.5
   H2O + UMP → Phosphate + Uridine  (cytosol)
   Genes: WP_015768929.1 or WP_015770165.1

56. Uridine kinase (GTP:Uridine), EC 2.7.1.48
   GTP + Uridine → GDP + H+ + UMP  (cytosol)
   Genes: WP_015769364.1

57. UMP kinase, EC 2.7.4.4
   ATP + UMP ⇌ ADP + UDP  (cytosol)
   Genes: WP_015768950.1 or WP_041760638.1

58. ATP:cytidine 5'-phosphotransferase, EC 2.7.1.48
   ATP + Cytidine → ADP + CMP + H+  (cytosol)
   Genes: WP_015769364.1

59. Cytidine kinase (GTP), EC 2.7.1.48
   Cytidine + GTP → CMP + GDP + H+  (cytosol)
   Genes: WP_015769364.1

60. 5'-nucleotidase (dAMP), EC 3.1.3.89
   DAMP + H2O → Deoxyadenosine + Phosphate  (cytosol)
   Genes: WP_015770165.1

61. 5'-nucleotidase (AMP), EC 3.1.3.5
   AMP + H2O → Adenosine + Phosphate  (cytosol)
   Genes: WP_015770165.1

62. Adenosine kinase, EC 2.7.1.74
   Adenosine + ATP → ADP + AMP + H+  (cytosol)
   Genes: WP_015770315.1

63. 5'-nucleotidase (dGMP), EC 3.1.3.89
   DGMP + H2O → Deoxyguanosine + Phosphate  (cytosol)
   Genes: WP_015770165.1

64. Nucleoside-triphosphatase (ITP), EC 3.6.1.5
   H2O + ITP → H+ + IDP + Phosphate  (cytosol)
   Genes: WP_083767539.1

65. Nucleoside-triphosphatase (GTP), EC 3.6.5.6
   GTP + H2O → GDP + H+ + Phosphate  (cytosol)
   Genes: WP_083767539.1

66. Ribonucleoside-diphosphate reductase (ADP), EC 1.17.4.1
   ADP + Reduced thioredoxin → DADP + H2O + Oxidized thioredoxin  (cytosol)
   Genes: WP_015770142.1 or (WP_015769345.1 and WP_015769347.1) or (WP_015769345.1 and WP_015769347.1 and WP_015769348.1)

67. Ribonucleoside-diphosphate reductase (GDP), EC 1.17.4.1
   GDP + Reduced thioredoxin → DGDP + H2O + Oxidized thioredoxin  (cytosol)
   Genes: WP_015770142.1 or (WP_015769345.1 and WP_015769347.1) or (WP_015769345.1 and WP_015769347.1 and WP_015769348.1)

68. Ribonucleoside-diphosphate reductase (UDP), EC 1.17.4.1
   Reduced thioredoxin + UDP → DUDP + H2O + Oxidized thioredoxin  (cytosol)
   Genes: WP_015770142.1 or (WP_015769345.1 and WP_015769347.1) or (WP_015769345.1 and WP_015769347.1 and WP_015769348.1)

69. Ribonucleoside triphosphate reductase  ATP, EC 1.17.4.2
   ATP + Reduced thioredoxin → DATP + H2O + Oxidized thioredoxin  (cytosol)
   Genes: WP_015769349.1 or WP_015770183.1

70. Ribonucleoside-triphosphate reductase (ATP) (flavodoxin)
   ATP + 2 Flavodoxin reduced + 2 H+ → DATP + 2 Flavodoxin semi oxidized + H2O  (cytosol)

71. Ribonucleoside triphosphate reductase  GTP, EC 1.17.4.2
   GTP + Reduced thioredoxin → DGTP + H2O + Oxidized thioredoxin  (cytosol)
   Genes: WP_015769349.1 or WP_015770183.1

72. Xanthosine hydrolase, EC 3.2.2.1
   H2O + Xanthosine → D-Ribose + Xanthine  (cytosol)

Subsystem: Nucleotide Salvage Pathway